Path2Models BMID000000140745: genome-scale metabolic model of Vibrio cholerae serotype O1 (strain MJ-1236)
Generated automatically from KEGG and MetaCyc with the SuBliMinaL Toolbox for the Path2Models project (PMID 24180668). The file also holds 1021 placeholder transport steps without genes, one for each metabolite, which are not listed.

The model has 1075 reactions, 1984 metabolites and 671 genes. Metabolites by compartment: intracellular 976, extracellular 975, biomass 33.
The model assigns no subsystems; reactions are grouped by the KEGG pathway of their KEGG reaction, so a group may be only a fragment of its pathway. Arrows are two-way because the pipeline did not curate directions.

Subsystems (reactions, genes):
- Purine metabolism: 90, 76
- Pyrimidine metabolism: 70, 53
- Arginine and proline metabolism: 48, 39
- Pyruvate metabolism: 41, 59
- Amino sugar and nucleotide sugar metabolism: 39, 45
- Glycolysis / Gluconeogenesis: 38, 45
- Glycine, serine and threonine metabolism: 36, 40
- Cysteine and methionine metabolism: 34, 27
- Fatty acid degradation: 33, 11
- Phenylalanine, tyrosine and tryptophan biosynthesis: 32, 21
- Alanine, aspartate and glutamate metabolism: 31, 31
- Porphyrin and chlorophyll metabolism: 30, 25
- Ubiquinone and other terpenoid-quinone biosynthesis: 29, 21
- Fatty acid biosynthesis: 28, 14
- Carbon fixation pathways in prokaryotes: 27, 60
- Citrate cycle (TCA cycle): 26, 41
- One carbon pool by folate: 26, 18
- Folate biosynthesis: 26, 20
- Glyoxylate and dicarboxylate metabolism: 25, 28
- Fatty acid elongation: 25, 11
- Methane metabolism: 24, 38
- Valine, leucine and isoleucine biosynthesis: 24, 15
- Pentose phosphate pathway: 23, 22
- Galactose metabolism: 22, 9
- Reactions with no subsystem: 22, 49
- Glycerophospholipid metabolism: 22, 21
- Aminoacyl-tRNA biosynthesis: 22, 25
- Lipopolysaccharide biosynthesis: 21, 17
- Carbon fixation in photosynthetic organisms: 20, 23
- Starch and sucrose metabolism: 20, 21
- Butanoate metabolism: 20, 30
- Pantothenate and CoA biosynthesis: 20, 20
- Nicotinate and nicotinamide metabolism: 19, 18
- Valine, leucine and isoleucine degradation: 18, 17
- Fructose and mannose metabolism: 17, 21
- Terpenoid backbone biosynthesis: 17, 12
- Propanoate metabolism: 16, 20
- Histidine metabolism: 16, 14
- Lysine biosynthesis: 15, 17
- Biotin metabolism: 15, 11
- Peptidoglycan biosynthesis: 14, 10
- Glutathione metabolism: 13, 14
- Sulfur metabolism: 13, 15
- Phenylalanine metabolism: 13, 13
- Nitrogen metabolism: 12, 14
- Glycerolipid metabolism: 12, 11
- Tyrosine metabolism: 11, 10
- Riboflavin metabolism: 11, 8
- Vitamin B6 metabolism: 11, 7
- Thiamine metabolism: 10, 8
- Biosynthesis of unsaturated fatty acids: 9, 11
- Tryptophan metabolism: 9, 9
- Ascorbate and aldarate metabolism: 8, 9
- Lysine degradation: 8, 9
- Selenocompound metabolism: 8, 8
- Pentose and glucuronate interconversions: 7, 8
- Taurine and hypotaurine metabolism: 7, 15
- D-Glutamine and D-glutamate metabolism: 7, 11
- beta-Alanine metabolism: 7, 7
- Lipoic acid metabolism: 6, 3
- Benzoate degradation: 5, 6
- Cyanoamino acid metabolism: 5, 7
- Geraniol degradation: 5, 5
- C5-Branched dibasic acid metabolism: 5, 10
- Chloroalkane and chloroalkene degradation: 5, 3
- Inositol phosphate metabolism: 4, 2
- Phosphonate and phosphinate metabolism: 4, 4
- Sphingolipid metabolism: 4, 3
- Biosynthesis of siderophore group nonribosomal peptides: 3, 4
- Glucosinolate biosynthesis: 3, 3
- Tropane, piperidine and pyridine alkaloid biosynthesis: 3, 4
- Styrene degradation: 3, 3
- alpha-Linolenic acid metabolism: 3, 2
- Nitrotoluene degradation: 3, 3
- Limonene and pinene degradation: 3, 4
- Phenylpropanoid biosynthesis: 3, 1
- Aminobenzoate degradation: 2, 3
- Novobiocin biosynthesis: 2, 4
- Isoquinoline alkaloid biosynthesis: 2, 3
- D-Alanine metabolism: 2, 3
- Streptomycin biosynthesis: 2, 2
- Naphthalene degradation: 2, 1
- Butirosin and neomycin biosynthesis: 2, 1
- Caprolactam degradation: 2, 2
- Primary bile acid biosynthesis: 2, 1
- Glycosphingolipid biosynthesis - ganglio series: 2, 2
- Glycosaminoglycan degradation: 2, 2
- Synthesis and degradation of ketone bodies: 1, 1
- Dioxin degradation: 1, 1
- Xylene degradation: 1, 1
- Benzoxazinoid biosynthesis: 1, 1
- Tetracycline biosynthesis: 1, 4
- Aflatoxin biosynthesis: 1, 4
- Biosynthesis of type II polyketide products: 1, 1
- Arachidonic acid metabolism: 1, 2
- Zeatin biosynthesis: 1, 1
- Biosynthesis of ansamycins: 1, 2
- Ethylbenzene degradation: 1, 2
- Toluene degradation: 1, 1

Biomass reaction BIOMASS_REACTION: glycine + L-tyrosine zwitterion + L-aspartate(1-) + L-lysinium(1+) + L-threonine zwitterion + L-isoleucine zwitterion + L-leucine zwitterion + L-valine zwitterion + L-argininium(1+) + L-asparagine zwitterion + glutamate(1-) + L-glutamine zwitterion + L-proline + L-histidine zwitterion + L-alanine zwitterion + L-serine + L-cysteine zwitterion + L-methionine zwitterion + L-phenylalanine + L-tryptophan zwitterion + AMP + GMP(3-) + CMP + UMP(2-) + dAMP + dGMP(2-) + dCMP(2-) + dTMP + glycogen + ATP => ADP + phosphate + biomass